pyrimidine ribonucleosides salvage II in Roseicyclus elongatus
Subsystem of Roseibacterium-elongatum (paromita98/RECONSTRUCTION-OF-GENOME-SCALE-METABOLIC-MODEL), a genome-scale metabolic model of Roseicyclus elongatus. It holds 5 reactions and 1 gene.

reaction | equation | compartment | EC | gene rule | PMID
rxn01368_c0: Cytidine aminohydrolase | H2O + H+ + Cytidine → NH3 + Uridine | cytosol | 3.5.4.5, 3.5.4.14 | - | -
rxn00797_c0: Uridine ribohydrolase | H2O + Uridine ⇌ Uracil + D-Ribose | cytosol | 3.2.2.3 | NZ_CP004372_1_3087708_3086776 | -
rxn15118_c0: Uridine ribohydrolase | H2O + Uridine ⇌ Uracil + beta-D-Ribofuranose | cytosol | 3.2.2.3 | NZ_CP004372_1_3087708_3086776 | -
rxn01800_c0: Deoxycytidine aminohydrolase | H2O + H+ + Deoxycytidine → NH3 + Deoxyuridine | cytosol | 3.5.4.5, 3.5.4.14 | - | -
rxn11749_c0: 5'-deoxy-5-fluorocytidine aminohydrolase | H2O + H+ + 5'-Deoxy-5-fluorocytidine → NH3 + Doxifluridine | cytosol | 3.5.4.5, 3.5.4.14 | - | -